One subsystem of Parageobacillus_toebii_MAG_03_testmultiplegenomes (TheMEMOLab/SalmonMicrobialGenomeAtlas_SMGA), a genome-scale metabolic model of Parageobacillus toebii: 16 reactions and 16 genes.
The model file names no subsystems; reactions are grouped by the subsystem or pathway that their identifiers have in BiGG, VMH, KEGG or MetaCyc, so a group may be only a fragment of its pathway.

1. Shikimate NADP plus 3 oxidoreductase, EC 1.1.1.25, 1.1.1.282
   NADP+ + Shikimate <=> H+ + NADPH + 3-Dehydroshikimate  (cytosol)
   Genes: Parageobacillus_toebii_MAG_03__testmultiplegenomes.RAST.CDS.2533

2. 2 Dehydro 3 deoxy D arabino heptonate 7 phosphate phosphate lyase cyclyzing, EC 4.2.3.4
   2-Dehydro-3-deoxy-D-arabino-heptonate 7-phosphate => Phosphate + 3-Dehydroquinate  (cytosol)
   Genes: Parageobacillus_toebii_MAG_03__testmultiplegenomes.RAST.CDS.372

3. 3 Dehydroquinate hydro lyase, EC 4.2.1.10
   3-Dehydroquinate => H2O + 3-Dehydroshikimate  (cytosol)
   Genes: Parageobacillus_toebii_MAG_03__testmultiplegenomes.RAST.CDS.3004

4. Phosphoenolpyruvate 3 phosphoshikimate 5 O 1 carboxyvinyl transferase, EC 2.5.1.19
   Phosphoenolpyruvate + Shikimate 5-phosphate <=> Phosphate + 5-O-(1-Carboxyvinyl)-3-phosphoshikimate  (cytosol)
   Genes: Parageobacillus_toebii_MAG_03__testmultiplegenomes.RAST.CDS.2773

5. 5 O 1 Carboxyvinyl 3 phosphoshikimate phosphate lyase chorismate forming, EC 4.2.3.5
   5-O-(1-Carboxyvinyl)-3-phosphoshikimate => Phosphate + Chorismate  (cytosol)
   Genes: Parageobacillus_toebii_MAG_03__testmultiplegenomes.RAST.CDS.782 or Parageobacillus_toebii_MAG_03__testmultiplegenomes.RAST.CDS.371

6. chorismate pyruvate lyase amino accepting anthranilate forming, EC 4.1.3.27
   Ammonium + Chorismate => H2O + H+ + Pyruvate + Anthranilate  (cytosol)
   Genes: Parageobacillus_toebii_MAG_03__testmultiplegenomes.RAST.CDS.374 and Parageobacillus_toebii_MAG_03__testmultiplegenomes.RAST.CDS.2245

7. N 5 Phospho D ribosylanthranilate pyrophosphate phosphoribosyl transferase, EC 2.4.2.18
   5-Phospho-alpha-D-ribose 1-diphosphate + Anthranilate => H+ + Diphosphate + N-(5-Phospho-D-ribosyl)anthranilate  (cytosol)
   Genes: Parageobacillus_toebii_MAG_03__testmultiplegenomes.RAST.CDS.375

8. N 5 Phospho beta D ribosylanthranilate ketol isomerase, EC 5.3.1.24
   N-(5-Phospho-D-ribosyl)anthranilate <=> 1-(2-Carboxyphenylamino)-1-deoxy-D-ribulose 5-phosphate  (cytosol)
   Genes: Parageobacillus_toebii_MAG_03__testmultiplegenomes.RAST.CDS.377

9. 1 2 Carboxyphenylamino 1 deoxy D ribulose 5 phosphate carboxy lyasecyclizing, EC 4.1.1.48
   H+ + 1-(2-Carboxyphenylamino)-1-deoxy-D-ribulose 5-phosphate => H2O + CO2 + C'-(3-Indolyl)-glycerol 3-phosphate  (cytosol)
   Genes: Parageobacillus_toebii_MAG_03__testmultiplegenomes.RAST.CDS.376

10. 1S 2R 1 C indol 3 ylglycerol 3 phosphate D glyceraldehyde 3 phosphate lyase, EC 4.1.2.8, 4.2.1.20
   C'-(3-Indolyl)-glycerol 3-phosphate <=> Indole + Glyceraldehyde 3-phosphate  (cytosol)
   Genes: Parageobacillus_toebii_MAG_03__testmultiplegenomes.RAST.CDS.172 and Parageobacillus_toebii_MAG_03__testmultiplegenomes.RAST.CDS.173

11. L serine hydro lyase adding indole L tryptophan forming, EC 4.2.1.122, 4.2.1.20
   L-Serine + Indole => H2O + L-Tryptophan  (cytosol)
   Genes: Parageobacillus_toebii_MAG_03__testmultiplegenomes.RAST.CDS.173 and Parageobacillus_toebii_MAG_03__testmultiplegenomes.RAST.CDS.172

12. Chorismate pyruvate lyase amino accepting, EC 4.1.3.27
   L-Glutamine + Chorismate => H+ + Pyruvate + L-Glutamate + Anthranilate  (cytosol)
   Genes: Parageobacillus_toebii_MAG_03__testmultiplegenomes.RAST.CDS.374 and Parageobacillus_toebii_MAG_03__testmultiplegenomes.RAST.CDS.2245

13. Chorismate pyruvatemutase, EC 5.4.99.5
   Chorismate => Prephenate  (cytosol)
   Genes: Parageobacillus_toebii_MAG_03__testmultiplegenomes.RAST.CDS.373 or Parageobacillus_toebii_MAG_03__testmultiplegenomes.RAST.CDS.2749

14. prephenate hydro lyase decarboxylating phenylpyruvate forming, EC 4.2.1.51, 4.2.1.91
   H+ + Prephenate => H2O + CO2 + Phenylpyruvate  (cytosol)
   Genes: Parageobacillus_toebii_MAG_03__testmultiplegenomes.RAST.CDS.2749

15. Prephenate NAD plus oxidoreductasedecarboxylating, EC 1.3.1.12
   NAD+ + Prephenate => CO2 + NADH + 3-(4-Hydroxyphenyl)pyruvate  (cytosol)
   Genes: Parageobacillus_toebii_MAG_03__testmultiplegenomes.RAST.CDS.2772 or Parageobacillus_toebii_MAG_03__testmultiplegenomes.RAST.CDS.2773

16. Prephenate NADP plus oxidoreductasedecarboxylating, EC 1.3.1.13
   NADP+ + Prephenate => CO2 + NADPH + 3-(4-Hydroxyphenyl)pyruvate  (cytosol)
   Genes: Parageobacillus_toebii_MAG_03__testmultiplegenomes.RAST.CDS.2772

Subsystem: Phenylalanine, tyrosine and tryptophan biosynthesis